One subsystem of KBase model GCF_000092045.1, a genome-scale metabolic model of Rhizobium etli CFN 42: 8 reactions and 8 genes.
The model file names no subsystems; reactions are grouped by the subsystem or pathway that their identifiers have in BiGG, VMH, KEGG or MetaCyc, so a group may be only a fragment of its pathway.

reaction | equation | compartment | EC | gene rule | PMID
2-Methyl-3-oxopropanoate:NAD+ oxidoreductase (CoA-propanoylating) | NAD + CoA + 3-Oxo-2-methylpropanoate <-> NADH + CO2 + Propionyl-CoA | cytosol | 1.2.1.27 | RHE_RS03695 | -
propanoyl-CoA:oxaloacetate C-propanoyltransferase (thioester-hydrolysing, 1-carboxyethyl-forming) | H2O + Oxaloacetate + Propionyl-CoA -> CoA + H+ + 2-Methylcitrate | cytosol | 2.3.3.5, 4.1.3.31 | RHE_RS11160 | -
Propanoate:CoA ligase (ADP-forming) | ATP + CoA + Propionate <-> ADP + Phosphate + Propionyl-CoA | cytosol | 6.2.1.13 | RHE_RS19290 and RHE_RS21035 and RHE_RS21025 | -
glycerone-phosphate phosphate-lyase (methylglyoxal-forming) | Glycerone-phosphate -> Phosphate + 2-Oxopropanal | cytosol | 4.2.3.3 | RHE_RS00880 | -
ATP:propanoate adenylyltransferase | PPi + Propionyladenylate -> ATP + Propionate | cytosol | 6.2.1.1, 6.2.1.17 | RHE_RS19290 and RHE_RS21035 and RHE_RS21025 | -
ATP:propanoate phosphotransferase | ATP + Propionate <-> ADP + Propionyl phosphate | cytosol | 2.7.2.1, 2.7.2.15 | RHE_RS17585 | -
Propionyladenylate:CoA propionyltransferase | CoA + Propionyladenylate -> AMP + H+ + Propionyl-CoA | cytosol | 6.2.1.1, 6.2.1.17 | RHE_RS19290 and RHE_RS21035 and RHE_RS21025 | -
Acetoacetyl-CoA:acetate CoA-transferase | Acetate + Acetoacetyl-CoA <-> Acetyl-CoA + Acetoacetate | cytosol | 2.8.3.-, 2.8.3.8 | RHE_RS08790 | -

Genes: RHE_RS03695, RHE_RS11160, RHE_RS00880, RHE_RS19290, RHE_RS21035, RHE_RS21025, RHE_RS17585, RHE_RS08790

Subsystem: Propanoate metabolism